Nostoc-punctiforme (paromita98/RECONSTRUCTION-OF-GENOME-SCALE-METABOLIC-MODEL): cobalamin salvage (eukaryotic)
Organism: Nostoc punctiforme
4 reactions.

- ATP + Cob(I)yrinate diamide <-> Triphosphate + Adenosyl cobyrinate diamide in the cytosol. ATP:cob(I)yrinic acid-a,c-diamide Cobeta-adenosyltransferase (EC 2.5.1.17), no gene assigned.
- ATP + Cobinamide <-> Triphosphate + Adenosyl cobinamide in the cytosol. ATP:cobinamide Cobeta-adenosyltransferase (EC 2.5.1.17), no gene assigned.
- ATP + Cbl <-> Triphosphate + Calomide in the cytosol. ATP:cob(I)alamin Co-beta-adenosyltransferase (EC 2.5.1.17), no gene assigned.
- H2O + ATP + Cbl -> PPi + Phosphate + H+ + Calomide in the cytosol. cob(I)alamin adenosyltransferase (EC 2.5.1.17), no gene assigned.